methioninedegradationI(tohomocysteine) in an organism or community that the file does not name
Subsystem of PlantCoreMetabolism v1.3.0 (NAMlab/PlantEd), a genome-scale metabolic model of an organism or community that the file does not name. It holds 3 reactions.

reaction | equation | compartment | EC | gene rule | PMID
ADENOSYLHOMOCYSTEINASE_RXN_c_root: ADENOSYLHOMOCYSTEINASE-RXN:Adenosylhomocysteinase | H2O + ADENOSYL-HOMO-CYS → HOMO-CYS + ADENOSINE | cytoplasm | 3.3.1.1 | - | -
ADENOSYLHOMOCYSTEINASE_RXN_c_stem: ADENOSYLHOMOCYSTEINASE-RXN:Adenosylhomocysteinase | ADENOSYL-HOMO-CYS + H2O → HOMO-CYS + ADENOSINE | cytoplasm | 3.3.1.1 | - | -
ADENOSYLHOMOCYSTEINASE_RXN_c_leaf: ADENOSYLHOMOCYSTEINASE-RXN:Adenosylhomocysteinase | ADENOSYL-HOMO-CYS + H2O → HOMO-CYS + ADENOSINE | cytoplasm | 3.3.1.1 | - | -